One subsystem of AGORA2 Delftia acidovorans SPH 1, a genome-scale metabolic model of Delftia acidovorans SPH 1, version 2.01: 5 reactions and 7 genes.

reaction | equation | compartment | EC | gene rule | PMID
Dimethylallyltranstransferase | Dimethylallyl diphosphate + Isopentenyl diphosphate -> Geranyl diphosphate + Diphosphate | cytosol | 2.5.1.1 | g.1274.peg.1397 and unknown gene and (g.1274.peg.5294 or g.1274.peg.1397) and g.1274.peg.1397 | -
Geranyltranstransferase | Geranyl diphosphate + Isopentenyl diphosphate -> Farnesyl diphosphate + Diphosphate | cytosol | 2.5.1.10 | (g.1274.peg.1397 and (g.1274.peg.5294 or g.1274.peg.1397) and unknown gene and g.1274.peg.1397) or g.1274.peg.1397 | -
Farnesyltranstransferase | Farnesyl diphosphate + Isopentenyl diphosphate -> 2-trans,6-trans,10-trans-geranylgeranyl diphosphate(3-) + Diphosphate | cytosol | 2.5.1.29 | (g.1274.peg.1397 or g.1274.peg.5294) or (g.1274.peg.1573 or g.1274.peg.1546) | -
Farnesyltranstransferase (Trans, Trans, Cis-Geranylgeranyl Diphosphate-Generating) | Farnesyl diphosphate + Isopentenyl diphosphate -> Diphosphate + trans,trans,cis-Geranylgeranyl diphosphate | cytosol | 2.5.1.- | g.1274.peg.4311 | -
(S)-2,3-epoxysqualene synthase | lanosterol -> (S)-2,3-epoxysqualene | cytosol | 5.4.99.7 | g.1274.peg.285 or g.1274.peg.1049 | -

Genes: g.1274.peg.1397, g.1274.peg.5294, g.1274.peg.1573, g.1274.peg.1546, g.1274.peg.4311, g.1274.peg.285, g.1274.peg.1049

Subsystem: Cholesterol metabolism